Anthocyanin biosynthesis in Ligilactobacillus agilis DSM 20509
Subsystem of Lactobacillus agilis DSM 20509 (Tjmoutinho/Lactobacillus), a genome-scale metabolic model of Ligilactobacillus agilis DSM 20509. It holds 6 reactions and 1 gene.
The model file names no subsystems; reactions are grouped by the subsystem or pathway that their identifiers have in BiGG, VMH, KEGG or MetaCyc, so a group may be only a fragment of its pathway.

reaction | equation | compartment | EC | gene rule | PMID
rxn07670_c: hydroxycinnamoyl-CoA:anthocyanidin 3,5-diglucoside 5-O-glucoside-6'''-O-hydroxycinnamoyltransferase | 4-Coumaroyl-CoA + Pelargonin ⇌ CoA + Pelargonidin 3-O-beta-D-glucoside 5-O-(6-coumaroyl-beta-D-glucoside) | cytosol | 2.3.1.153 | 1423718_._3_._peg_._76 | -
rxn07721_c: hydroxycinnamoyl-CoA:anthocyanidin 3,5-diglucoside 5-O-glucoside-6'''-O-hydroxycinnamoyltransferase | Caffeoyl-CoA + Cyanin ⇌ CoA + Cyanidin 3-glucoside 5-caffeoylglucoside | cytosol | 2.3.1.153 | 1423718_._3_._peg_._76 | -
rxn07734_c: hydroxycinnamoyl-CoA:anthocyanidin 3,5-diglucoside 5-O-glucoside-6'''-O-hydroxycinnamoyltransferase | Caffeoyl-CoA + Delphin ⇌ CoA + Delphinidin 3-glucoside 5-caffoyl-glucoside | cytosol | 2.3.1.153 | 1423718_._3_._peg_._76 | -
rxn07673_c: hydroxycinnamoyl-CoA:anthocyanidin 3,5-diglucoside 5-O-glucoside-6'''-O-hydroxycinnamoyltransferase | 4-Coumaroyl-CoA + Delphin ⇌ CoA + Delphinidin 3-O-beta-D-glucoside 5-O-(6-coumaroyl-beta-D-glucoside) | cytosol | 2.3.1.153 | 1423718_._3_._peg_._76 | -
rxn07720_c: hydroxycinnamoyl-CoA:anthocyanidin 3,5-diglucoside 5-O-glucoside-6'''-O-hydroxycinnamoyltransferase | Caffeoyl-CoA + Pelargonin ⇌ CoA + Pelargonidin 3-glucoside 5-caffeoylglucoside | cytosol | 2.3.1.153 | 1423718_._3_._peg_._76 | -
rxn07672_c: hydroxycinnamoyl-CoA:anthocyanidin 3,5-diglucoside 5-O-glucoside-6'''-O-hydroxycinnamoyltransferase | 4-Coumaroyl-CoA + Cyanin ⇌ CoA + Cyanidin 3-O-beta-D-glucoside 5-O-(6-coumaroyl-beta-D-glucoside) | cytosol | 2.3.1.153 | 1423718_._3_._peg_._76 | -